agita_genomic (mishakula-group/Dechloromonas_agitata_GSM): Transport (part 11 of 17)
Organism: an organism or community that the file does not name
1893 reactions and 997 genes.
The model file names no subsystems; reactions are grouped by the subsystem or pathway that their identifiers have in BiGG, VMH, KEGG or MetaCyc, so a group may be only a fragment of its pathway.

1099. solanesyl-diphosphate:4-hydroxybenzoate nonaprenyltransferase (album_rxn05034_album_c)
   4-Hydroxybenzoate [album_c] + Solanesyl-diphosphate [album_c] + 0.01 album_rxn05034_album_c upper bound [fraction_reaction] <=> Nonaprenyl-4-hydroxybenzoate [album_c] + 0.01 album_rxn05034_album_c lower bound [fraction_reaction] + PPi-e [album_c] + H-e [album_c]
   Genes: album_Malb_1214

1100. Lysophospholipase L2 (2-acylglycerophosphotidate, n-C16:1) (album_rxn08821_album_c)
   2-hexadec-9-enoyl-sn-glycerol-3-phosphate [album_c] + 0.01 album_rxn08821_album_c upper bound [fraction_reaction] + H2O-e [album_c] <=> 0.01 album_rxn08821_album_c lower bound [fraction_reaction] + 2 H-e [album_c] + hexadecenoate [album_c] + Glycerol-3-phosphate [album_c]
   Genes: album_Malb_14 or album_Malb_1519

1101. Phosphatidylglycerol synthase (n-C18:1) (album_rxn09114_album_c)
   CDP-1-2-dioctadec-11-enoylglycerol [album_c] + 0.01 album_rxn09114_album_c upper bound [fraction_reaction] + Glycerol-3-phosphate [album_c] <=> Phosphatidylglycerophosphate-dioctadec-11-enoyl [album_c] + 0.01 album_rxn09114_album_c lower bound [fraction_reaction] + CMP [album_c]
   Genes: album_Malb_1897 or album_Malb_1196 or album_Malb_456

1102. phosphatidylglycerol phosphate phosphatase (n-C18:1) (album_rxn09107_album_c)
   0.01 album_rxn09107_album_c upper bound [fraction_reaction] + H2O-e [album_c] + Phosphatidylglycerophosphate-dioctadec-11-enoyl [album_c] => Phosphatidylglycerol-dioctadec-11-enoyl [album_c] + H-e [album_c] + Phosphate-e [album_c]
   Genes: album_Malb_3076

1103. Superoxide:superoxide oxidoreductase (album_rxn00206_album_c)
   0.01 album_rxn00206_album_c upper bound [fraction_reaction] + 2 H-e [album_c] + 2 O2 [album_c] => O2-e [album_c] + H2O2 [album_c]
   Genes: album_Malb_1742 or album_Malb_3217

1104. (S)-2-methylbutanoyl-CoA:oxygen 2,3-oxidoreductase (album_rxn02268_album_c)
   0.01 album_rxn02268_album_c upper bound [fraction_reaction] + O2-e [album_c] + 2 2-Methylbutyryl-CoA [album_c] <=> 2 Tiglyl-CoA [album_c] + 0.01 album_rxn02268_album_c lower bound [fraction_reaction] + 2 H2O-e [album_c]
   Genes: album_Malb_2777 or album_Malb_1712 or album_Malb_1077 or album_Malb_3411

1105. (2S,3S)-3-Hydroxy-2-methylbutanoyl-CoA hydro-liase (album_rxn02934_album_c)
   0.01 album_rxn02934_album_c upper bound [fraction_reaction] + 2-methyl-3-hydroxy-butyryl-CoA [album_c] <=> 0.01 album_rxn02934_album_c lower bound [fraction_reaction] + H2O-e [album_c] + Tiglyl-CoA [album_c]
   Genes: album_Malb_1471

1106. Porphobilinogen ammonia-lyase (polymerizing) (album_rxn00060_album_c)
   4 Porphobilinogen [album_c] + 0.01 album_rxn00060_album_c upper bound [fraction_reaction] + H2O-e [album_c] => Hydroxymethylbilane [album_c] + 4 NH3-e [album_c]
   Genes: album_Malb_838

1107. Hydroxymethylbilane hydro-lyase(cyclizing) (album_rxn02264_album_c)
   0.01 album_rxn02264_album_c upper bound [fraction_reaction] + Hydroxymethylbilane [album_c] <=> UroporphyrinogenIII [album_c] + 0.01 album_rxn02264_album_c lower bound [fraction_reaction] + H2O-e [album_c]
   Genes: album_Malb_417

1108. D-O-Phosphoserine phosphohydrolase (album_rxn02046_album_c)
   D-O-Phosphoserine [album_c] + 0.01 album_rxn02046_album_c upper bound [fraction_reaction] + H2O-e [album_c] => D-Serine [album_c] + Phosphate-e [album_c]
   Genes: album_Malb_2506

1109. myo-Inositol-hexakisphosphate 6-phosphohydrolase (album_rxn02418_album_c)
   Phytate [album_c] + 0.01 album_rxn02418_album_c upper bound [fraction_reaction] + H2O-e [album_c] <=> Inositol-1-2-3-5-6-pentakisphosphate [album_c] + 0.01 album_rxn02418_album_c lower bound [fraction_reaction] + H-e [album_c] + Phosphate-e [album_c]
   Genes: album_Malb_2729 or album_Malb_4064

1110. L-Arginine carboxy-lyase (album_rxn00405_album_c)
   0.01 album_rxn00405_album_c upper bound [fraction_reaction] + H-e [album_c] + L-Arginine [album_c] => Agmatine [album_c] + CO2-e [album_c]
   Genes: album_Malb_1984

1111. Agmatine iminohydrolase (album_rxn01029_album_c)
   0.01 album_rxn01029_album_c upper bound [fraction_reaction] + H2O-e [album_c] + Agmatine [album_c] => N-Carbamoylputrescine [album_c] + NH3-e [album_c]
   Genes: album_Malb_1027

1112. beta-Alanyl-CoA cmmonia-lyase (album_rxn02182_album_c)
   beta-Alanyl-CoA [album_c] + 0.01 album_rxn02182_album_c upper bound [fraction_reaction] <=> 0.01 album_rxn02182_album_c lower bound [fraction_reaction] + NH3-e [album_c] + Acrylyl-CoA [album_c]
   Genes: album_Malb_2478

1113. Undecaprenyl-diphospho-N-acetylmuramoyl-(N-acetylglucosamine)- (album_rxn03407_album_c)
   Undecaprenyl-diphospho-N-acetylmuramoyl-N-acetylglucosamine-L-alanyl-gamma-D-glutamyl-L-lysyl-D-alanyl-D-alanine [album_c] + 0.01 album_rxn03407_album_c upper bound [fraction_reaction] + ATP [album_c] + NH3-e [album_c] => Undecaprenyl-diphospho-N-acetylmuramoyl-N-acetylglucosamine-L-alanyl-D-isoglutaminyl-L-lysyl-D-alanyl-D-alanine [album_c] + H-e [album_c] + ADP [album_c] + Phosphate-e [album_c]
   Genes: album_Malb_1787

1114. rxn04737 (album_rxn04737_album_c)
   2-Naphthaldehyde [album_c] + 0.01 album_rxn04737_album_c upper bound [fraction_reaction] + H2O-e [album_c] + NAD [album_c] <=> 2-Naphthoic-acid [album_c] + 0.01 album_rxn04737_album_c lower bound [fraction_reaction] + 2 H-e [album_c] + NADH [album_c]
   Genes: album_Malb_1963

1115. rxn03921 (album_rxn03921_album_c)
   1-Hydroxy-2-naphthaldehyde [album_c] + 0.01 album_rxn03921_album_c upper bound [fraction_reaction] + H2O-e [album_c] + NAD [album_c] <=> 1-Hydroxy-2-naphthoate [album_c] + 0.01 album_rxn03921_album_c lower bound [fraction_reaction] + 2 H-e [album_c] + NADH [album_c]
   Genes: album_Malb_1963

1116. ATP:4-amino-5-hydroxymethyl-2-methylpyrimidine 5-phosphotransferase (album_rxn02484_album_c)
   0.01 album_rxn02484_album_c upper bound [fraction_reaction] + ATP [album_c] + Toxopyrimidine [album_c] <=> 4-Amino-5-phosphomethyl-2-methylpyrimidine [album_c] + 0.01 album_rxn02484_album_c lower bound [fraction_reaction] + H-e [album_c] + ADP [album_c]
   Genes: album_Malb_1569

1117. ATP:4-amino-2-methyl-5-phosphomethylpyrimidine phosphotransferase (album_rxn03108_album_c)
   0.01 album_rxn03108_album_c upper bound [fraction_reaction] + H-e [album_c] + ATP [album_c] + 4-Amino-5-phosphomethyl-2-methylpyrimidine [album_c] => ADP [album_c] + 4-Amino-2-methyl-5-diphosphomethylpyrimidine [album_c]
   Genes: album_Malb_1569

1118. Prephenate hydro-lyase (decarboxylating) (album_rxn01000_album_c)
   0.01 album_rxn01000_album_c upper bound [fraction_reaction] + H-e [album_c] + Prephenate [album_c] => Phenylpyruvate [album_c] + H2O-e [album_c] + CO2-e [album_c]
   Genes: album_Malb_4174

1119. H2Ot5 (album_rxn05319_album_c)
   0.01 album_rxn05319_album_c upper bound [fraction_reaction] + H2O-e [album_c] => H2O [album_e]

1120. myo-Inositol 1-phosphate phosphahydrolase (album_rxn00881_album_c)
   Inositol-1-phosphate [album_c] + 0.01 album_rxn00881_album_c upper bound [fraction_reaction] + H2O-e [album_c] => L-Inositol [album_c] + Phosphate-e [album_c]
   Genes: album_Malb_3449 or album_Malb_98

1121. ATP synthase (four protons for one ATP) (album_rxn10042_album_c)
   0.01 album_rxn10042_album_c upper bound [fraction_reaction] + ADP [album_c] + Phosphate-e [album_c] + 4 H [album_e] => 3 H-e [album_c] + ATP [album_c] + H2O-e [album_c]
   Genes: (album_Malb_3433 or album_Malb_2043) and album_Malb_3380 and (album_Malb_2761 or album_Malb_3536) and album_Malb_3091 and album_Malb_2931 and (album_Malb_2088 or album_Malb_3409)

1122. UDP-N-acetyl-D-glucosamine 2-epimerase (album_rxn00292_album_c)
   0.01 album_rxn00292_album_c upper bound [fraction_reaction] + H2O-e [album_c] + UDP-N-acetylglucosamine [album_c] => N-Acetyl-D-mannosamine [album_c] + UDP [album_c]
   Genes: album_Malb_493

1123. Copper transport via ABC system (album_rxn10481_album_c)
   Cu2-c [album_e] + 0.01 album_rxn10481_album_c upper bound [fraction_reaction] + ATP [album_c] + H2O-e [album_c] => Cu2 [album_c] + H-e [album_c] + ADP [album_c] + Phosphate-e [album_c]
   Genes: album_Malb_395 or album_Malb_2484 or album_Malb_1218 or album_Malb_2876 or album_Malb_3037 or album_Malb_3451 or album_Malb_1177 or album_Malb_3954

1124. Copper export via ATPase (album_rxn05528_album_c)
   0.01 album_rxn05528_album_c upper bound [fraction_reaction] + ATP [album_c] + H2O-e [album_c] + Cu2 [album_c] => H-e [album_c] + ADP [album_c] + Phosphate-e [album_c] + Cu2-c [album_e]
   Genes: album_Malb_3037 or album_Malb_3451 or album_Malb_1177 or album_Malb_2876 or album_Malb_3954 or album_Malb_395 or album_Malb_2484 or album_Malb_1218

1125. (R)-Glycerate:NADP+ oxidoreductase (album_rxn01281_album_c)
   0.01 album_rxn01281_album_c upper bound [fraction_reaction] + NADP [album_c] + Glycerate [album_c] <=> 0.01 album_rxn01281_album_c lower bound [fraction_reaction] + H-e [album_c] + NADPH [album_c] + Tartronate-semialdehyde [album_c]
   Genes: album_Malb_2859 or album_Malb_1093 or album_Malb_1093 or album_Malb_2859

1126. trans-3-Chloro-2-propene-1-ol:NAD+ oxidoreductase (album_rxn14054_album_c)
   trans-3-Chloro-2-propene-1-ol [album_c] + 0.01 album_rxn14054_album_c upper bound [fraction_reaction] + NAD [album_c] <=> 3-Chloroallyl-aldehyde [album_c] + 0.01 album_rxn14054_album_c lower bound [fraction_reaction] + H-e [album_c] + NADH [album_c]
   Genes: album_Malb_1345 or album_Malb_1567 or album_Malb_1011

1127. Teichoic acid (glucose substituted) export (album_rxn10195_album_c)
   Prenol-45n-teichoic-acid-glucose-substituted [album_c] + Peptidoglycan-polymer-n-1-subunits [album_c] + 0.01 album_rxn10195_album_c upper bound [fraction_reaction] <=> glycerol-teichoic-acid-n45-linked-glucose-substituted [album_c] + 0.01 album_rxn10195_album_c lower bound [fraction_reaction] + H-e [album_c] + Undecaprenylphosphate [album_c]
   Genes: album_Malb_290

1128. UDPMurAc(oyl-L-Ala-D-gamma-Glu-L-Lys-D-Ala-D-Ala):undecaprenyl- (album_rxn03903_album_c)
   Undecaprenylphosphate [album_c] + UDPMurAcoyl-L-Ala-D-gamma-Glu-L-Lys-D-Ala-D-Ala [album_c] + 0.01 album_rxn03903_album_c upper bound [fraction_reaction] <=> MurAcoyl-L-Ala-D-gamma-Glu-L-Lys-D-Ala-D-Ala-diphospho-undecaprenol [album_c] + 0.01 album_rxn03903_album_c lower bound [fraction_reaction] + UMP [album_c]
   Genes: album_Malb_569

1129. UDP-N-acetylglucosamine-N-acetylmuramyl-(pentapeptide)pyrophosphoryl-undecaprenol N-acetylglucosamine transferase (album_rxn03933_album_c)
   0.01 album_rxn03933_album_c upper bound [fraction_reaction] + UDP-N-acetylglucosamine [album_c] + MurAcoyl-L-Ala-D-gamma-Glu-L-Lys-D-Ala-D-Ala-diphospho-undecaprenol [album_c] <=> 0.01 album_rxn03933_album_c lower bound [fraction_reaction] + UDP [album_c] + Undecaprenyl-diphospho-N-acetylmuramoyl-N-acetylglucosamine-L-alanyl-gamma-D-glutamyl-L-lysyl-D-alanyl-D-alanine [album_c]
   Genes: album_Malb_80

1130. Uridine 5'-monophosphate phosphohydrolase (album_rxn00708_album_c)
   0.01 album_rxn00708_album_c upper bound [fraction_reaction] + H2O-e [album_c] + UMP [album_c] => Uridine [album_c] + Phosphate-e [album_c]
   Genes: album_Malb_1176

1131. D-Fructose-6-phosphate D-erythrose-4-phosphate-lyase (album_rxn00548_album_c)
   0.01 album_rxn00548_album_c upper bound [fraction_reaction] + Phosphate-e [album_c] + D-fructose-6-phosphate [album_c] => H2O-e [album_c] + D-Erythrose4-phosphate [album_c] + Acetylphosphate [album_c]
   Genes: album_Malb_4030

1132. Sedoheptulose-7-phosphate:D-glyceraldehyde-3-phosphate (album_rxn01333_album_c)
   0.01 album_rxn01333_album_c upper bound [fraction_reaction] + Glyceraldehyde3-phosphate [album_c] + Sedoheptulose7-phosphate [album_c] <=> 0.01 album_rxn01333_album_c lower bound [fraction_reaction] + D-Erythrose4-phosphate [album_c] + D-fructose-6-phosphate [album_c]
   Genes: album_Malb_842 or album_Malb_1557

1133. Phosphoenolpyruvate:D-erythrose-4-phosphate (album_rxn01332_album_c)
   0.01 album_rxn01332_album_c upper bound [fraction_reaction] + H2O-e [album_c] + Phosphoenolpyruvate [album_c] + D-Erythrose4-phosphate [album_c] => Phosphate-e [album_c] + DAHP [album_c]
   Genes: album_Malb_2028

1134. 2-Dehydro-3-deoxy-D-arabino-heptonate 7-phosphate phosphate-lyase (album_rxn02212_album_c)
   DAHP [album_c] + 0.01 album_rxn02212_album_c upper bound [fraction_reaction] => 5-Dehydroquinate [album_c] + Phosphate-e [album_c]
   Genes: album_Malb_1839

1135. 3-Dehydroquinate hydro-lyase (album_rxn02213_album_c)
   0.01 album_rxn02213_album_c upper bound [fraction_reaction] + 5-Dehydroquinate [album_c] => H2O-e [album_c] + 3-Dehydroshikimate [album_c]
   Genes: album_Malb_2872

1136. L-Histidinol-phosphate phosphohydrolase (album_rxn02160_album_c)
   0.01 album_rxn02160_album_c upper bound [fraction_reaction] + H2O-e [album_c] + L-histidinol-phosphate [album_c] => L-Histidinol [album_c] + Phosphate-e [album_c]
   Genes: album_Malb_574

1137. L-Histidinol:NAD+ oxidoreductase (album_rxn00859_album_c)
   0.01 album_rxn00859_album_c upper bound [fraction_reaction] + H2O-e [album_c] + 2 NAD [album_c] + L-Histidinol [album_c] <=> 0.01 album_rxn00859_album_c lower bound [fraction_reaction] + 3 H-e [album_c] + 2 NADH [album_c] + L-Histidine [album_c]
   Genes: album_Malb_3146

1138. Heme O synthase (album_rxn08707_album_c)
   Heme [album_c] + 0.01 album_rxn08707_album_c upper bound [fraction_reaction] + H2O-e [album_c] + Farnesyldiphosphate [album_c] <=> hemeO [album_c] + 0.01 album_rxn08707_album_c lower bound [fraction_reaction] + PPi-e [album_c] + H-e [album_c]
   Genes: album_Malb_2244

1139. rxn03287 (album_rxn03287_album_c)
   3alpha-7alpha-24-Trihydroxy-5betaholestanoyl-CoA [album_c] + 0.01 album_rxn03287_album_c upper bound [fraction_reaction] + NAD [album_c] <=> 3alpha-7alpha-Dihydroxy-5beta-24-oxocholestanoyl-CoA [album_c] + 0.01 album_rxn03287_album_c lower bound [fraction_reaction] + H-e [album_c] + NADH [album_c]
   Genes: album_Malb_1471

1140. Secondary alcohol:NAD+ oxidoreductase (album_rxn05872_album_c)
   Secondary-alcohol [album_c] + 0.01 album_rxn05872_album_c upper bound [fraction_reaction] + NAD [album_c] <=> Ketone [album_c] + 0.01 album_rxn05872_album_c lower bound [fraction_reaction] + H-e [album_c] + NADH [album_c]
   Genes: album_Malb_1345 or album_Malb_1567 or album_Malb_1011

1141. rxn04727 (album_rxn04727_album_c)
   1-Naphthaldehyde [album_c] + 0.01 album_rxn04727_album_c upper bound [fraction_reaction] + H2O-e [album_c] + NAD [album_c] <=> 1-Naphthoic-acid [album_c] + 0.01 album_rxn04727_album_c lower bound [fraction_reaction] + 2 H-e [album_c] + NADH [album_c]
   Genes: album_Malb_1963

1142. cis-3-Chloro-2-propene-1-ol:NAD+ oxidoreductase (album_rxn14089_album_c)
   cis-3-Chloro-2-propene-1-ol [album_c] + 0.01 album_rxn14089_album_c upper bound [fraction_reaction] + NAD [album_c] <=> cis-3-Chloroallyl-aldehyde [album_c] + 0.01 album_rxn14089_album_c lower bound [fraction_reaction] + H-e [album_c] + NADH [album_c]
   Genes: album_Malb_1011 or album_Malb_1345 or album_Malb_1567

1143. Butyryl-[acyl-carrier protein]:malonyl-CoA (album_rxn05322_album_c)
   But-2-enoyl-acylarrier-protein [album_c] + 0.01 album_rxn05322_album_c upper bound [fraction_reaction] + 2 H-e [album_c] + NADH [album_c] => NAD [album_c] + Butyryl-ACP [album_c]
   Genes: album_Malb_251

1144. butyryl-[acyl-carrier protein]:malonyl-[acyl-carrier-protein] (album_rxn05346_album_c)
   Butyryl-ACP [album_c] + 0.01 album_rxn05346_album_c upper bound [fraction_reaction] + Malonyl-acylarrierprotein [album_c] => 3-Oxohexanoyl-acp [album_c] + ACP [album_c] + CO2-e [album_c]
   Genes: (album_Malb_2532 and album_Malb_2495) or album_Malb_37 or album_Malb_4208

1145. (3R)-3-Hydroxyhexanoyl-[acyl-carrier-protein]:NADP+ oxidoreductase (album_rxn05337_album_c)
   D-3-Hydroxyhexanoyl-acp [album_c] + 0.01 album_rxn05337_album_c upper bound [fraction_reaction] + NADP [album_c] <=> 0.01 album_rxn05337_album_c lower bound [fraction_reaction] + NADPH [album_c] + 3-Oxohexanoyl-acp [album_c]
   Genes: album_Malb_2613 or album_Malb_46 or album_Malb_4057 or album_Malb_2221 or album_Malb_732

1146. Adenosyl cobinamide phosphate guanyltransferase (album_rxn03537_album_c)
   0.01 album_rxn03537_album_c upper bound [fraction_reaction] + GTP [album_c] + Adenosylobinamide-phosphate [album_c] <=> Adenosylcobinamide-GDP [album_c] + 0.01 album_rxn03537_album_c lower bound [fraction_reaction] + PPi-e [album_c] + H-e [album_c]
   Genes: album_Malb_2583

1147. Adenosylcobalamin 5'-phosphate synthase (album_rxn03538_album_c)
   0.01 album_rxn03538_album_c upper bound [fraction_reaction] + Adenosylcobinamide-GDP [album_c] + alpha-Ribazole [album_c] <=> Calomide [album_c] + 0.01 album_rxn03538_album_c lower bound [fraction_reaction] + H-e [album_c] + GMP [album_c]
   Genes: album_Malb_2384

1148. ATP:(d)GMP phosphotransferase (album_rxn00239_album_c)
   0.01 album_rxn00239_album_c upper bound [fraction_reaction] + H-e [album_c] + ATP [album_c] + GMP [album_c] => ADP [album_c] + GDP [album_c]

1149. cis-2-Methyl-5-isopropylhexa-2,5-dienal dehydrogenase (album_rxn04270_album_c)
   cis-2-Methyl-5-isopropylhexa-2-5-dienal [album_c] + 0.01 album_rxn04270_album_c upper bound [fraction_reaction] + H2O-e [album_c] + NAD [album_c] <=> cis-2-Methyl-5-isopropylhexa-2-5-dienoic-acid [album_c] + 0.01 album_rxn04270_album_c lower bound [fraction_reaction] + 2 H-e [album_c] + NADH [album_c]
   Genes: album_Malb_1963

1150. 14-methyl-3-oxo-pentadecanoyl-ACP:NADP+ oxidoreductase (album_rxn05430_album_c)
   14-methyl-3-oxo-pentadecanoyl-ACP [album_c] + 0.01 album_rxn05430_album_c upper bound [fraction_reaction] + H-e [album_c] + NADPH [album_c] <=> 14-methyl-3-hydroxy-pentadecanoyl-ACP [album_c] + 0.01 album_rxn05430_album_c lower bound [fraction_reaction] + NADP [album_c]
   Genes: album_Malb_2613 or album_Malb_46 or album_Malb_4057 or album_Malb_2221 or album_Malb_732

1151. 4-hydroxy-5-phenyltetrahydro-1,3-oxazin-2-one:NAD+ oxidoreductase (album_rxn11838_album_c)
   4-Hydroxy-5-phenyltetrahydro-1-3-oxazin-2-one [album_c] + 0.01 album_rxn11838_album_c upper bound [fraction_reaction] + NAD [album_c] <=> 5-Phenyl-1-3-oxazinane-2-4-dione [album_c] + 0.01 album_rxn11838_album_c lower bound [fraction_reaction] + H-e [album_c] + NADH [album_c]
   Genes: album_Malb_1011 or album_Malb_1567 or album_Malb_1345

1152. 6-methyl-3-oxo-octanoyl-ACP:NADP+ oxidoreductase (album_rxn05364_album_c)
   6-methyl-3-oxo-octanoyl-ACP [album_c] + 0.01 album_rxn05364_album_c upper bound [fraction_reaction] + H-e [album_c] + NADPH [album_c] <=> 6-methyl-3-hydroxy-octanoyl-ACP [album_c] + 0.01 album_rxn05364_album_c lower bound [fraction_reaction] + NADP [album_c]
   Genes: album_Malb_2613 or album_Malb_46 or album_Malb_4057 or album_Malb_2221 or album_Malb_732

1153. 6-methyl-3-hydroxy-octanoyl-ACP hydro-lyase (album_rxn05365_album_c)
   0.01 album_rxn05365_album_c upper bound [fraction_reaction] + 6-methyl-3-hydroxy-octanoyl-ACP [album_c] => H2O-e [album_c] + 6-methyl-trans-oct-2-enoyl-ACP [album_c]

1154. L-Leucine-ABC transport (album_rxn05161_album_c)
   L-Leucine-c [album_e] + 0.01 album_rxn05161_album_c upper bound [fraction_reaction] + ATP [album_c] + H2O-e [album_c] => L-Leucine [album_c] + H-e [album_c] + ADP [album_c] + Phosphate-e [album_c]
   Genes: album_Malb_64 or album_Malb_505 or album_Malb_294 or album_Malb_187 or album_Malb_862

1155. NADH dehydrogenase (ubiquinone-8 & 3.5 protons) (album_rxn10122_album_c)
   0.01 album_rxn10122_album_c upper bound [fraction_reaction] + 4.5 H-e [album_c] + NADH [album_c] + Ubiquinone-8 [album_c] => NAD [album_c] + 3.5 H [album_e] + Ubiquinol-8 [album_c]
   Genes: album_Malb_4114 and album_Malb_4084 and album_Malb_4144 and album_Malb_4052 and (album_Malb_4016 or album_Malb_589 or album_Malb_386) and album_Malb_4090 and (album_Malb_197 or album_Malb_837 or album_Malb_891 or album_Malb_4122) and album_Malb_4046 and album_Malb_4046 and album_Malb_4151 and album_Malb_4045 and album_Malb_4079 and album_Malb_4153 and album_Malb_4168

1156. rxn11721 (album_rxn11721_album_c)
   Icosenoyl-CoA [album_c] + 0.01 album_rxn11721_album_c upper bound [fraction_reaction] + H2O-e [album_c] <=> Icosenoic-acid [album_c] + 0.01 album_rxn11721_album_c lower bound [fraction_reaction] + 2 H-e [album_c] + CoA [album_c]
   Genes: album_Malb_201

1157. (3R)-3-Hydroxydecanoyl-[acyl-carrier-protein]:NADP+ oxidoreductase (album_rxn05338_album_c)
   R-3-Hydroxydecanoyl-acylarrier-protein [album_c] + 0.01 album_rxn05338_album_c upper bound [fraction_reaction] + NADP [album_c] <=> 3-oxodecanoyl-acp [album_c] + 0.01 album_rxn05338_album_c lower bound [fraction_reaction] + H-e [album_c] + NADPH [album_c]
   Genes: album_Malb_2613 or album_Malb_46 or album_Malb_4057 or album_Malb_2221 or album_Malb_732

1158. 1-tetradec-7-enoyl-sn-glycerol 3-phosphate O-acyltransferase (n-C14:1) (album_rxn08085_album_c)
   Tetradecenoyl-ACP [album_c] + 0.01 album_rxn08085_album_c upper bound [fraction_reaction] + H-e [album_c] + 1-tetradec-7-enoyl-sn-glycerol-3-phosphate [album_c] => ACP [album_c] + 1-2-ditetradec-7-enoyl-sn-glycerol-3-phosphate [album_c]
   Genes: album_Malb_757 or album_Malb_688

1159. CDP-diacylglycerol synthetase (n-C16:1) (album_rxn08310_album_c)
   1-2-dihexadec-9-enoyl-sn-glycerol-3-phosphate [album_c] + 0.01 album_rxn08310_album_c upper bound [fraction_reaction] + CTP [album_c] <=> 0.01 album_rxn08310_album_c lower bound [fraction_reaction] + PPi-e [album_c] + H-e [album_c] + CDP-1-2-dihexadec-9-enoylglycerol [album_c]
   Genes: album_Malb_2523

1160. Phosphatidylserine syntase (n-C16:1) (album_rxn09209_album_c)
   CDP-1-2-dihexadec-9-enoylglycerol [album_c] + 0.01 album_rxn09209_album_c upper bound [fraction_reaction] + L-Serine [album_c] => phosphatidylserine-dihexadec-9-enoyl [album_c] + 2 H-e [album_c] + CMP [album_c]
   Genes: album_Malb_2434

1161. alcophosphamide:NAD+ oxidoreductase (album_rxn11809_album_c)
   Aldophosphamide [album_c] + 0.01 album_rxn11809_album_c upper bound [fraction_reaction] + H-e [album_c] + NADH [album_c] <=> Alcophosphamide [album_c] + 0.01 album_rxn11809_album_c lower bound [fraction_reaction] + NAD [album_c]
   Genes: album_Malb_1345 or album_Malb_1567 or album_Malb_1011

1162. 3-Isopropylmalate:NAD+ oxidoreductase (album_rxn03062_album_c)
   0.01 album_rxn03062_album_c upper bound [fraction_reaction] + NAD [album_c] + 3-Isopropylmalate [album_c] <=> 2-isopropyl-3-oxosuccinate [album_c] + 0.01 album_rxn03062_album_c lower bound [fraction_reaction] + H-e [album_c] + NADH [album_c]
   Genes: album_Malb_4 or album_Malb_4

1163. 2-Oxo-4-methyl-3-carboxypentanoate decarboxylation (album_rxn01208_album_c)
   0.01 album_rxn01208_album_c upper bound [fraction_reaction] + H-e [album_c] + 2-isopropyl-3-oxosuccinate [album_c] => 4MOP [album_c] + CO2-e [album_c]
   Genes: album_Malb_4

1164. L-Leucine:2-oxoglutarate aminotransferase (album_rxn00806_album_c)
   0.01 album_rxn00806_album_c upper bound [fraction_reaction] + 2-Oxoglutarate [album_c] + L-Leucine [album_c] <=> 0.01 album_rxn00806_album_c lower bound [fraction_reaction] + L-Glutamate [album_c] + 4MOP [album_c]
   Genes: album_Malb_3056

1165. 4-Methyl-2-oxopentanoate:NAD+ oxidoreductase (album_rxn01207_album_c)
   0.01 album_rxn01207_album_c upper bound [fraction_reaction] + CoA [album_c] + NAD [album_c] + 4MOP [album_c] => NADH [album_c] + CO2-e [album_c] + Isovaleryl-CoA [album_c]

1166. N-Formimino-L-glutamate formiminohydrolase (album_rxn01639_album_c)
   Formamide [album_c] + 0.01 album_rxn01639_album_c upper bound [fraction_reaction] + L-Glutamate [album_c] => N-Formimino-L-glutamate [album_c] + H2O-e [album_c]
   Genes: album_Malb_2387

1167. aminopeptidase (album_rxn12638_album_c)
   gly-pro-L-e [album_c] + 0.01 album_rxn12638_album_c upper bound [fraction_reaction] + H2O-e [album_c] => L-Proline [album_c] + Glycine [album_c]
   Genes: album_Malb_2457 or album_Malb_2465 or album_Malb_2286

1168. Aminoacetic acid:oxygen oxidoreductase (deaminating) (album_rxn00269_album_c)
   0.01 album_rxn00269_album_c upper bound [fraction_reaction] + Glycine [album_c] + H2O-e [album_c] + O2-e [album_c] => H2O2 [album_c] + NH3-e [album_c] + Glyoxalate [album_c]
   Genes: album_Malb_4152

1169. rxn00682 (album_rxn00682_album_c)
   0.01 album_rxn00682_album_c upper bound [fraction_reaction] + H-e [album_c] + Propionyl-CoA [album_c] + Glyoxalate [album_c] <=> L-erythro-3-Methylmalyl-CoA [album_c] + 0.01 album_rxn00682_album_c lower bound [fraction_reaction]
   Genes: album_Malb_3281

1170. (3S)-3-Carboxy-3-hydroxypropanoyl-CoA glyoxylate-lyase (album_rxn00331_album_c)
   Malyl-CoA [album_c] + 0.01 album_rxn00331_album_c upper bound [fraction_reaction] <=> 0.01 album_rxn00331_album_c lower bound [fraction_reaction] + Acetyl-CoA [album_c] + Glyoxalate [album_c]
   Genes: album_Malb_3281 or album_Malb_3281

1171. Acetyl-CoA:carbon-dioxide ligase (ADP-forming) (album_rxn06673_album_c)
   0.01 album_rxn06673_album_c upper bound [fraction_reaction] + Acetyl-CoA [album_c] + Carboxybiotinarboxylarrier-protein [album_c] => Malonyl-CoA [album_c] + Holoarboxylase [album_c]
   Genes: album_Malb_3085 and album_Malb_4119

1172. biotin-carboxyl-carrier-protein:carbon-dioxide ligase (ADP-forming) (album_rxn06672_album_c)
   H2CO3 [album_c] + Holoarboxylase [album_c] + 0.01 album_rxn06672_album_c upper bound [fraction_reaction] + ATP [album_c] => Carboxybiotinarboxylarrier-protein [album_c] + H-e [album_c] + ADP [album_c] + Phosphate-e [album_c]
   Genes: album_Malb_2512 and album_Malb_2856 and album_Malb_3295

1173. Butanoyl-CoA:(acceptor) 2,3-oxidoreductase (album_rxn00868_album_c)
   Crotonyl-CoA [album_c] + 0.01 album_rxn00868_album_c upper bound [fraction_reaction] + H-e [album_c] + NADH [album_c] => Butyryl-CoA [album_c] + NAD [album_c]
   Genes: album_Malb_2777 or album_Malb_1712 or album_Malb_1077 or album_Malb_3411

1174. Acetyl-CoA:acetyl-CoA C-acetyltransferase (album_rxn00874_album_c)
   0.01 album_rxn00874_album_c upper bound [fraction_reaction] + Acetyl-CoA [album_c] + Butyryl-CoA [album_c] <=> 0.01 album_rxn00874_album_c lower bound [fraction_reaction] + CoA [album_c] + 3-Oxohexanoyl-CoA [album_c]
   Genes: album_Malb_1489 or album_Malb_1489

1175. (S)-Hydroxyhexanoyl-CoA:NAD+ oxidoreductase (album_rxn03249_album_c)
   Hydroxyhexanoyl-CoA [album_c] + 0.01 album_rxn03249_album_c upper bound [fraction_reaction] + NAD [album_c] <=> 3-Oxohexanoyl-CoA [album_c] + 0.01 album_rxn03249_album_c lower bound [fraction_reaction] + H-e [album_c] + NADH [album_c]
   Genes: (album_Malb_1471 and album_Malb_1471) or album_Malb_1471

1176. rxn11719 (album_rxn11719_album_c)
   Behenoyl-CoA [album_c] + 0.01 album_rxn11719_album_c upper bound [fraction_reaction] + H2O-e [album_c] <=> Docosanoate [album_c] + 0.01 album_rxn11719_album_c lower bound [fraction_reaction] + H-e [album_c] + CoA [album_c]
   Genes: album_Malb_201

1177. Nicotinate-nucleotide:pyrophosphate phosphoribosyltransferase (album_rxn02402_album_c)
   0.01 album_rxn02402_album_c upper bound [fraction_reaction] + H-e [album_c] + PRPP [album_c] + Quinolinate [album_c] => PPi-e [album_c] + CO2-e [album_c] + Nicotinate-ribonucleotide [album_c]
   Genes: album_Malb_1090

1178. ATP:nicotinamide-nucleotide adenylyltransferase (album_rxn02155_album_c)
   0.01 album_rxn02155_album_c upper bound [fraction_reaction] + ATP [album_c] + Nicotinate-ribonucleotide [album_c] => PPi-e [album_c] + Deamido-NAD [album_c]
   Genes: album_Malb_1046 or album_Malb_1046

1179. Deamino-NAD+:ammonia ligase (AMP-forming) (album_rxn00138_album_c)
   0.01 album_rxn00138_album_c upper bound [fraction_reaction] + ATP [album_c] + NH3-e [album_c] + Deamido-NAD [album_c] => PPi-e [album_c] + 2 H-e [album_c] + AMP [album_c] + NAD [album_c]
   Genes: album_Malb_2781

1180. Lysophospholipase L2 (2-acylglycerophosphotidate, n-C16:0) (album_rxn08820_album_c)
   2-hexadecanoyl-sn-glycerol-3-phosphate [album_c] + 0.01 album_rxn08820_album_c upper bound [fraction_reaction] + H2O-e [album_c] <=> 0.01 album_rxn08820_album_c lower bound [fraction_reaction] + 2 H-e [album_c] + Glycerol-3-phosphate [album_c] + Palmitate [album_c]
   Genes: album_Malb_1519 or album_Malb_14

1181. isopentadecanoyl-glycerol-3-phosphate O-acyltransferase (album_rxn10208_album_c)
   0.01 album_rxn10208_album_c upper bound [fraction_reaction] + Glycerol-3-phosphate [album_c] + fa3coa [album_c] => 1-isopentadecanoyl-sn-glycerol-3-phosphate [album_c] + CoA [album_c]
   Genes: album_Malb_2874 and album_Malb_972

1182. isopentadecanoyl-1-acylglycerol-3-phosphate O-acyltransferase (album_rxn10217_album_c)
   0.01 album_rxn10217_album_c upper bound [fraction_reaction] + fa3coa [album_c] + 1-isopentadecanoyl-sn-glycerol-3-phosphate [album_c] => H-e [album_c] + CoA [album_c] + 1-2-diisopentadecanoyl-sn-glycerol-3-phosphate [album_c]
   Genes: album_Malb_757 or album_Malb_688

1183. isopentadecanoyl-phosphatidate cytidylyltransferase (album_rxn10223_album_c)
   0.01 album_rxn10223_album_c upper bound [fraction_reaction] + CTP [album_c] + 1-2-diisopentadecanoyl-sn-glycerol-3-phosphate [album_c] <=> 0.01 album_rxn10223_album_c lower bound [fraction_reaction] + PPi-e [album_c] + H-e [album_c] + CDP-1-2-diisopentadecanoylglycerol [album_c]
   Genes: album_Malb_2523

1184. isopentadecanoyl-CDPdiacylglycerol-serine O-phosphatidyltransferase (album_rxn10229_album_c)
   0.01 album_rxn10229_album_c upper bound [fraction_reaction] + L-Serine [album_c] + CDP-1-2-diisopentadecanoylglycerol [album_c] => 2 H-e [album_c] + CMP [album_c] + Diisopentadecanoylphosphatidylserine [album_c]
   Genes: album_Malb_2434

1185. rxn04413 (album_rxn04413_album_c)
   0.01 album_rxn04413_album_c upper bound [fraction_reaction] + GTP [album_c] + Adenosylobinamide [album_c] <=> 0.01 album_rxn04413_album_c lower bound [fraction_reaction] + H-e [album_c] + GDP [album_c] + Adenosylobinamide-phosphate [album_c]
   Genes: album_Malb_2583

1186. alcohol:NAD+ oxidoreductase (album_rxn04736_album_c)
   2-Naphthylmethanol [album_c] + 0.01 album_rxn04736_album_c upper bound [fraction_reaction] + NAD [album_c] <=> 0.01 album_rxn04736_album_c lower bound [fraction_reaction] + H-e [album_c] + NADH [album_c] + 2-Naphthaldehyde [album_c]
   Genes: album_Malb_1011 or album_Malb_1345 or album_Malb_1567

1187. rxn07579 (album_rxn07579_album_c)
   2E-Octadecenoyl-acp [album_c] + 0.01 album_rxn07579_album_c upper bound [fraction_reaction] + H-e [album_c] + NADH [album_c] <=> Stearoyl-acylarrier-protein [album_c] + 0.01 album_rxn07579_album_c lower bound [fraction_reaction] + NAD [album_c]
   Genes: album_Malb_251

1188. Sepiapterin aminohydrolase (album_rxn02131_album_c)
   Sepiapterin [album_c] + 0.01 album_rxn02131_album_c upper bound [fraction_reaction] + H-e [album_c] + H2O-e [album_c] <=> Xanthopterin-B2 [album_c] + 0.01 album_rxn02131_album_c lower bound [fraction_reaction] + NH3-e [album_c]
   Genes: album_Malb_4124

1189. Ureidoglycine aminohydrolase (album_rxn03842_album_c)
   Ureidoglycine [album_c] + 0.01 album_rxn03842_album_c upper bound [fraction_reaction] + H2O-e [album_c] <=> Ureidoglycolate [album_c] + 0.01 album_rxn03842_album_c lower bound [fraction_reaction] + NH3-e [album_c]
   Genes: album_Malb_1027

1190. Chorismate pyruvate-lyase (amino-accepting) (album_rxn00726_album_c)
   0.01 album_rxn00726_album_c upper bound [fraction_reaction] + NH3-e [album_c] + Chorismate [album_c] => H-e [album_c] + H2O-e [album_c] + Pyruvate [album_c] + Anthranilate [album_c]
   Genes: album_Malb_178 and album_Malb_814

1191. N-(5-Phospho-D-ribosyl)anthranilate:pyrophosphate (album_rxn00791_album_c)
   0.01 album_rxn00791_album_c upper bound [fraction_reaction] + PRPP [album_c] + Anthranilate [album_c] => PPi-e [album_c] + H-e [album_c] + N-5-phosphoribosyl-anthranilate [album_c]
   Genes: album_Malb_600

1192. primary alcohol:NAD+ oxidoreductase (album_rxn05871_album_c)
   1-Alcohol [album_c] + 0.01 album_rxn05871_album_c upper bound [fraction_reaction] + NAD [album_c] <=> RCHO [album_c] + 0.01 album_rxn05871_album_c lower bound [fraction_reaction] + H-e [album_c] + NADH [album_c]
   Genes: album_Malb_1011 or album_Malb_1345 or album_Malb_1567

1193. L-Proline:NADP+ 5-oxidoreductase (album_rxn00931_album_c)
   0.01 album_rxn00931_album_c upper bound [fraction_reaction] + NADP [album_c] + L-Proline [album_c] <=> 0.01 album_rxn00931_album_c lower bound [fraction_reaction] + 2 H-e [album_c] + NADPH [album_c] + 1-Pyrroline-5arboxylate [album_c]
   Genes: album_Malb_29

1194. L-Proline:NAD+ 5-oxidoreductase (album_rxn00929_album_c)
   0.01 album_rxn00929_album_c upper bound [fraction_reaction] + NAD [album_c] + L-Proline [album_c] <=> 0.01 album_rxn00929_album_c lower bound [fraction_reaction] + 2 H-e [album_c] + NADH [album_c] + 1-Pyrroline-5arboxylate [album_c]
   Genes: album_Malb_29

1195. 1-hydroxy-2-methyl-2-(E)-butenyl 4-diphosphate reductase (ipdp) (album_rxn08756_album_c)
   0.01 album_rxn08756_album_c upper bound [fraction_reaction] + H-e [album_c] + NADH [album_c] + 1-Hydroxy-2-methyl-2-butenyl-4-diphosphate [album_c] => H2O-e [album_c] + NAD [album_c] + Isopentenyldiphosphate [album_c]
   Genes: album_Malb_1881

1196. gamma-glutamyl-gamma aminobutyric acid dehydrogenase (album_rxn05127_album_c)
   gamma-glutamyl-gamma-butyraldehyde [album_c] + 0.01 album_rxn05127_album_c upper bound [fraction_reaction] + H2O-e [album_c] + NADP [album_c] => gamma-Glutamyl-GABA [album_c] + 2 H-e [album_c] + NADPH [album_c]
   Genes: album_Malb_1963

1197. 11-methyl-3-oxo-dodecanoyl-ACP:NADP+ oxidoreductase (album_rxn05397_album_c)
   0.01 album_rxn05397_album_c upper bound [fraction_reaction] + H-e [album_c] + NADPH [album_c] + 11-methyl-3-oxo-dodecanoyl-ACP [album_c] <=> 11-methyl-3-hydroxy-dodecanoyl-ACP [album_c] + 0.01 album_rxn05397_album_c lower bound [fraction_reaction] + NADP [album_c]
   Genes: album_Malb_2613 or album_Malb_46 or album_Malb_4057 or album_Malb_2221 or album_Malb_732

1198. 11-methyl-3-hydroxy-dodecanoyl-ACP hydro-lyase (album_rxn05398_album_c)
   0.01 album_rxn05398_album_c upper bound [fraction_reaction] + 11-methyl-3-hydroxy-dodecanoyl-ACP [album_c] => H2O-e [album_c] + 11-methyl-trans-dodec-2-enoyl-ACP [album_c]

1199. 11-methyl-trans-dodec-2-enoyl-ACP:NAD+ oxidoreductase (A-specific) (album_rxn05442_album_c)
   11-methyl-trans-dodec-2-enoyl-ACP [album_c] + 0.01 album_rxn05442_album_c upper bound [fraction_reaction] + H-e [album_c] + NADH [album_c] => NAD [album_c] + 11-methyl-dodecanoyl-ACP [album_c]
   Genes: album_Malb_251

1200. 11-methyl-dodecanoyl-ACP:malonyl-[acyl-carrier-protein] C-acyltransferase (decarboxylating) (album_rxn05400_album_c)
   11-methyl-dodecanoyl-ACP [album_c] + 0.01 album_rxn05400_album_c upper bound [fraction_reaction] + Malonyl-acylarrierprotein [album_c] => 13-methyl-3-oxo-tetra-decanoyl-ACP [album_c] + ACP [album_c] + CO2-e [album_c]
   Genes: album_Malb_2532 and album_Malb_2495

1201. phosphatidylglycerol phosphate phosphatase (n-C16:1) (album_rxn09105_album_c)
   Phosphatidylglycerophosphate-dihexadec-9-enoyl [album_c] + 0.01 album_rxn09105_album_c upper bound [fraction_reaction] + H2O-e [album_c] => Phosphatidylglycerol-dihexadec-9-enoyl [album_c] + H-e [album_c] + Phosphate-e [album_c]
   Genes: album_Malb_3076

1202. (S)-Hydroxydecanoyl-CoA:NAD+ oxidoreductase (album_rxn03244_album_c)
   Hydroxydecanoyl-CoA [album_c] + 0.01 album_rxn03244_album_c upper bound [fraction_reaction] + NAD [album_c] <=> 3-Oxodecanoyl-CoA [album_c] + 0.01 album_rxn03244_album_c lower bound [fraction_reaction] + H-e [album_c] + NADH [album_c]
   Genes: (album_Malb_1471 and album_Malb_1471) or album_Malb_1471

1203. Octanoyl-CoA:acetyl-CoA C-acyltransferase (album_rxn02680_album_c)
   Octanoyl-CoA [album_c] + 0.01 album_rxn02680_album_c upper bound [fraction_reaction] + Acetyl-CoA [album_c] <=> 0.01 album_rxn02680_album_c lower bound [fraction_reaction] + CoA [album_c] + 3-Oxodecanoyl-CoA [album_c]
   Genes: album_Malb_1489

1204. 2-Octaprenyl-3-methyl-6-methoxy-1,4-benzoquinone ,NADPH2:oxygen (album_rxn04139_album_c)
   2-Octaprenyl-3-methyl-6-methoxy-1-4-benzoquinone [album_c] + 0.01 album_rxn04139_album_c upper bound [fraction_reaction] + H-e [album_c] + O2-e [album_c] + NADPH [album_c] => H2O-e [album_c] + NADP [album_c] + 2-Octaprenyl-3-methyl-5-hydroxy-6-methoxy-1-4-benzoquinone [album_c]
   Genes: album_Malb_2392 or album_Malb_4178

1205. 2'-Deoxyguanosine 5'-monophosphate phosphohydrolase (album_rxn01445_album_c)
   dGMP [album_c] + 0.01 album_rxn01445_album_c upper bound [fraction_reaction] + H2O-e [album_c] => Deoxyguanosine [album_c] + Phosphate-e [album_c]
   Genes: album_Malb_1176

1206. ATP:pyruvate,orthophosphate phosphotransferase (album_rxn00151_album_c)
   0.01 album_rxn00151_album_c upper bound [fraction_reaction] + ATP [album_c] + Phosphate-e [album_c] + Pyruvate [album_c] => PPi-e [album_c] + 2 H-e [album_c] + AMP [album_c] + Phosphoenolpyruvate [album_c]
   Genes: album_Malb_1955